One subsystem of Generic genome-scale metabolic model of Homo sapiens (QuantitativeBiology/ai-hackathon-humangem), a genome-scale metabolic model of Homo sapiens: 7 reactions and 6 genes.

- H2O + thiamin-PP → H+ + Pi + thiamin-P in the mitochondria. Thiamin diphosphate phosphohydrolase (EC 3.6.1.15), encoded by NTPCR. Rhea 27998; KEGG R00615; MetaNetX MNXR104756.
- H+ + pyruvate + thiamin-PP → 2-(alpha-hydroxyethyl)thiamine-diphosphate + CO2 in the mitochondria. pyruvate:thiamin diphosphate acetaldehydetransferase (decarboxylating) (EC 1.2.4.1), encoded by (PDHA1 and PDHB) or (PDHA2 and PDHB). KEGG R00014; MetaNetX MNXR102428.
- ATP + thiamin → AMP + H+ + thiamin-PP in the cytosol. ATP:thiamine diphosphotransferase (EC 2.7.6.2), encoded by TPK1. Rhea 11577, 11576; KEGG R00619; MetaNetX MNXR104886.
- ATP + thiamin-PP → ADP + thiamin-PPP in the cytosol. ATP:thiamine-diphosphate phosphotransferase (EC 2.7.6.2), encoded by TPK1. Rhea 11241, 11240; KEGG R00616; MetaNetX MNXR104888.
- H2O + thiamin-PPP → H+ + Pi + thiamin-PP in the cytosol. Thiamin-triphosphate phosphohydrolase (EC 3.6.1.28), encoded by THTPA. Rhea 11745, 11744; KEGG R00618; MetaNetX MNXR104825.
- H2O + thiamin-PP → H+ + Pi + thiamin-P in the cytosol. Thiamin diphosphate phosphohydrolase (EC 3.6.1.15), encoded by NTPCR. Rhea 27998; KEGG R00615; MetaNetX MNXR104756.
- H2O + thiamin-P → Pi + thiamin in the cytosol. thiamin monophosphate phosphohydrolase, no gene assigned. Rhea 47948; KEGG R02135; MetaNetX MNXR104823.

Subsystem: Thiamine metabolism